Pentose and glucuronate interconversions in Streptococcus agalactiae BSU92
Subsystem of AGORA2 Streptococcus agalactiae BSU92, a genome-scale metabolic model of Streptococcus agalactiae BSU92, version 2.01. It holds 20 reactions and 25 genes.

1. D-Arabinonate hydro-lyase
   D-Arabinonate <-> 2-Dehydro-3-deoxy-D-xylonate + Water  (cytosol)
   Genes: WP_001270881.1

2. L-arabinitol:NADP oxidoreductase, EC 1.1.1.21
   L-arabinitol + Nicotinamide adenine dinucleotide phosphate <-> L-arabinose + proton + Nicotinamide adenine dinucleotide phosphate - reduced  (cytosol)
   Genes: SAG0108_RS112525
   MetaNetX MNXR757

3. L-arabinose isomerase, EC 5.3.1.4
   L-arabinose <-> L-Ribulose  (cytosol)
   Genes: SAG0108_RS113295 or SAG0108_RS113465 or WP_001294263.1
   MetaNetX MNXR5440

4. 2-deoxy-D-gluconate 3-dehydrogenase
   2-Deoxy-D-gluconate + Nicotinamide adenine dinucleotide <-> 3-Dehydro-2-deoxy-D-gluconate + proton + Nicotinamide adenine dinucleotide - reduced  (cytosol)
   Genes: SAG0108_RS114300

5. GDP-L-galactose phosphorylase
   hydrogenphosphate + GDP-L-galactose <-> D-galactopyranose 1-phosphate + GDP + proton  (cytosol)
   Genes: WP_001238957.1

6. D-Gluconate:NAD+ 5-oxidoreductase
   D-gluconate + Nicotinamide adenine dinucleotide <-> 5-Dehydro-D-gluconate + proton + Nicotinamide adenine dinucleotide - reduced  (cytosol)
   Genes: dhuD [WP_000139173.1]

7. D-Galactono-1,4-lactone hydroxyacylhydrolase
   gamma-D-Galactonolactone + Water <-> D-Galactonate + proton  (cytosol)
   Genes: WP_000240202.1

8. ATP:D-galacturonate 1-phosphotransferase
   ATP + D-Galacturonate <-> ADP + D-Galacturonate 1-phosphate  (cytosol)
   Genes: udk [WP_001227823.1]

9. glucuronate isomerase (D-glucuronate), EC 5.3.1.12
   D-glucuronate <-> D-Fructuronate  (cytosol)
   Genes: SAG0108_RS116390 or WP_000143790.1
   MetaNetX MNXR2849

10. Mannonate oxidoreductase, EC 1.1.1.57
   D-Mannonate + Nicotinamide adenine dinucleotide <-> D-Fructuronate + proton + Nicotinamide adenine dinucleotide - reduced  (cytosol)
   Genes: SAG0108_RS116380
   MetaNetX MNXR3421

11. glucuronate isomerase (D-galacturonate), EC 5.3.1.12
   D-Galacturonate <-> D-Tagaturonate  (cytosol)
   Genes: SAG0108_RS116390 or WP_000143790.1
   MetaNetX MNXR84894

12. D-mannonate hydrolyase, EC 4.2.1.8
   D-Mannonate -> 2-Dehydro-3-deoxy-D-gluconate + Water  (cytosol)
   Genes: WP_000426044.1 or SAG0108_RS116385
   MetaNetX MNXR3617

13. 2-dehydro-3-deoxygluconokinase, EC 2.7.1.178, 2.7.1.45
   2-Dehydro-3-deoxy-D-gluconate + ATP -> 2-Dehydro-3-deoxy-D-gluconate 6-phosphate + ADP + proton  (cytosol)
   Genes: (SAG0108_RS114310 or SAG0108_RS116410) or SAG0108_RS115720

14. 2-deoxy-D-gluconate 3-dehydrogenase
   2-Dehydro-3-deoxy-D-gluconate + Nicotinamide adenine dinucleotide <-> 2,5-Diketo-3-deoxy-D-gluconate + proton + Nicotinamide adenine dinucleotide - reduced  (cytosol)
   Genes: SAG0108_RS114300

15. L-ribulose-5-phosphate 3-epimerase, EC 5.1.3.22, 5.-.-.-
   L-Ribulose 5-phosphate <-> L-Xylulose 5-phosphate  (cytosol)
   Genes: 1154832.3.1512_38.peg
   MetaNetX MNXR5347

16. L-ribulose-phosphate 4-epimerase, EC 5.1.3.4
   L-Ribulose 5-phosphate <-> D-xylulose 5-phosphate(2-)  (cytosol)
   Genes: SAG0108_RS114100 or WP_001129979.1
   MetaNetX MNXR4588

17. Rhamnulose-1-phosphate aldolase (xylulose-1-phosphate), EC 4.1.2.19
   L-Xylulose 1-phosphate -> Dihydroxyacetone phosphate + glycolaldehyde  (cytosol)
   Genes: SAG0108_RS114045
   MetaNetX MNXR55400

18. UDP galactose:undecaprenyl-phosphate galactose phosphotransferase
   Undecaprenyl phosphate + UDP-D-galactose(2-) <-> alpha-D-Galactosyl-diphosphoundecaprenol + UMP  (cytosol)
   Genes: SAG0108_RS112275

19. UDP-glucose 4,6-hydro-lyase (UDP-4-dehydro-6-deoxy-D-glucose-forming)
   UDPglucose <-> Water + UDP-4-dehydro-6-deoxy-D-glucose  (cytosol)
   Genes: SAG0108_RS116385 or WP_000426044.1

20. xylose isomerase, EC 5.3.1.5
   aldehydo-D-xylose <-> D-xylulose  (cytosol)
   Genes: SAG0108_RS116945 or QOR44_RS02235 [WP_000148892.1]
   MetaNetX MNXR93714

Genes: WP_001270881.1, SAG0108_RS112525, SAG0108_RS113295, SAG0108_RS113465, WP_001294263.1, SAG0108_RS114310, SAG0108_RS116410, SAG0108_RS115720, SAG0108_RS114300, WP_001238957.1, dhuD, WP_000240202.1, udk, SAG0108_RS116390, WP_000143790.1, SAG0108_RS116380, WP_000426044.1, SAG0108_RS116385, 1154832.3.1512_38.peg, SAG0108_RS114100, WP_001129979.1, SAG0108_RS114045, SAG0108_RS112275, SAG0108_RS116945, QOR44_RS02235